Steroid hormone biosynthesis in Mycobacterium canettii CIPT 140060008
Subsystem of Path2Models BMID000000142460, a genome-scale metabolic model of Mycobacterium canettii CIPT 140060008. It holds 1 reaction and 1 gene.
The model assigns no subsystems; reactions are grouped by the KEGG pathway of their KEGG reaction, so a group may be only a fragment of its pathway. Arrows are two-way because the pipeline did not curate directions.

reaction | equation | compartment | EC | gene rule | PMID
MNXR5923_i: Pregnanediol:NAD+ oxidoreductase | H(+) + NADH(2-) + 3beta-hydroxy-5beta-pregnan-20-one <=> Pregnanediol + NAD(+) | intracellular | 1.1.1.53 | BN44_40286 | -